AGORA2 Streptococcus pneumoniae GA40563, a genome-scale metabolic model of Streptococcus pneumoniae GA40563: subsystems with one or two reactions

Benzoate degradation
1. 4-oxalocrotonate tautomerase (2HMCOXT), EC 5.3.2.6
   2-Hydroxymuconate <-> 4-Oxalocrotonate  (cytosol)
   Genes: CN30_RS08290

Butanoate metabolism
1. acetolactate decarboxylase (ACLDC), EC 4.1.1.5
   (S)-2-Acetolactate + proton -> (R)-Acetoin + Carbon dioxide  (cytosol)
   Genes: CN30_RS10120
2. acetoin dehydrogenase complex (ACTNDH), EC 2.3.1.190
   (R)-Acetoin + Coenzyme A + Nicotinamide adenine dinucleotide <-> Acetaldehyde + Acetyl-CoA + proton + Nicotinamide adenine dinucleotide - reduced  (cytosol)
   Genes: CN30_RS09040 and CN30_RS09030 and CN30_RS09045 and CN30_RS09035

Fatty acid oxidation
1. Acetyl Coenzyme A Acp Transacylase (ACOATA), EC 2.3.1.38
   acyl carrier protein + Acetyl-CoA <-> Acetyl-ACP + Coenzyme A  (cytosol)
   Genes: CN30_RS05555 and CN30_RS05580
2. Malonyl Coenzyme A-Acp Transacylase (MCOATA), EC 2.3.1.85
   acyl carrier protein + Malonyl-CoA <-> Coenzyme A + Malonyl-[acyl-carrier protein]  (cytosol)
   Genes: CN30_RS05570

Nucleotide salvage pathway
1. Adenine Phosphoribosyltransferase (ADPT), EC 2.4.2.7, 2.4.2.8
   Adenine + 5-Phospho-alpha-D-ribose 1-diphosphate -> AMP + Diphosphate  (cytosol)
   Genes: CN30_RS10990
2. uracil phosphoribosyltransferase (UPPRT), EC 2.4.2.9
   5-Phospho-alpha-D-ribose 1-diphosphate + uracil -> Diphosphate + UMP  (cytosol)
   Genes: (CN30_RS09560 or CN30_RS06960) and CN30_RS09560

Ascorbate and aldarate metabolism
1. L-ascorbate 6-phosphate lactonase (ASCBPL), EC 3.1.1.-
   L-ascorbate-6-phosphate + Water -> 3-keto-L-gulonate-6-phosphate + proton  (cytosol)
   Genes: CN30_RS13165

Biotin metabolism
1. biotin-carboxyl-carrier-protein:carbon-dioxide ligase (ADP-forming) (BTNCLi)
   Holocarboxylase (biotin covalent bound to Lys residue of apoC) + ATP + Bicarbonate -> ADP + Carboxybiotin-carboxyl-carrier protein + proton + hydrogenphosphate  (cytosol)
   Genes: CN30_RS05595 and CN30_RS12410 and unknown gene and CN30_RS05585

Citric acid cycle
1. fumarate reductase (FRD2), EC 1.3.99.1
   Fumarate + Menaquinol 8 -> Menaquinone 8 + Succinate  (cytosol)
2. fumarate reductase (FRD3), EC 1.3.99.1
   2-Demethylmenaquinol 8 + Fumarate -> 2-Demethylmenaquinone 8 + Succinate  (cytosol)

Lipopolysaccharide biosynthesis
1. Glucosyltransferase IV, reversible (GLCTR4r), EC 2.4.1.-
   hydrogenphosphate + Sucrose <-> D-Fructose + D-Glucose 1-phosphate  (cytosol)
   Genes: CN30_RS12380

tRNA Charging
1. glutamyl-tRNA reductase (GLUTRR), EC 1.2.1.70
   L-Glutamyl-tRNA(Glu) + proton + Nicotinamide adenine dinucleotide phosphate - reduced -> L-Glutamate 1-semialdehyde + Nicotinamide adenine dinucleotide phosphate + tRNA (Glu)  (cytosol)
2. Glutamyl-tRNA synthetase (GLUTRS), EC 6.1.1.17
   ATP + L-glutamate + tRNA (Glu) -> AMP + L-Glutamyl-tRNA(Glu) + Diphosphate  (cytosol)
   Genes: CN30_RS13450

Miscellaneous
1. Carboxylic Acid Dissociation (H2CO3D), EC 4.2.1.1
   Carbon dioxide + Water <-> proton + Bicarbonate  (cytosol)
   Genes: CN30_RS03810

Biosynthesis of siderophore group nonribosomal peptides
1. isochorismatase (ICHORT), EC 3.3.2.1
   Water + Isochorismate -> 2,3-Dihydro-2,3-dihydroxybenzoate + Pyruvate  (cytosol)
   Genes: CN30_RS11725

Glyoxylate and dicarboxylate metabolism
1. Phosphoglycolate Phosphatase (PGLYCP), EC 3.1.3.18
   2-phosphonatoglycolate(3-) + Water -> glycolate + hydrogenphosphate  (cytosol)
   Genes: CN30_RS04165

Oxidative phosphorylation
1. Inorganic Diphosphatase (PPA), EC 3.6.1.1
   Water + Diphosphate -> proton + 2 hydrogenphosphate  (cytosol)
   Genes: CN30_RS10770

Lipoate metabolism
1. RE1944 (RE1944C), EC 2.3.1.65
   ATP + Lipoate <-> lipoyl-AMP(1-) + Diphosphate  (cytosol)
   Genes: CN30_RS09025

ROS detoxification
1. Superoxide Dismutase (SPODM), EC 1.15.1.1
   2 proton + 2 superoxide -> Hydrogen peroxide + O2  (cytosol)
   Genes: CN30_RS07050
2. hydrogen peroxide reductase (thioredoxin) (THIORDXi), EC 1.11.1.7
   Hydrogen peroxide + Reduced thioredoxin -> 2 Water + Oxidized thioredoxin  (cytosol)
   Genes: CN30_RS11785

Others
1. Peptide-methionine thioredoxin-disulfide S-oxidoreductase (TRDOXOX)
   Water + Peptide-L-methionine + Oxidized thioredoxin <-> Peptide-L-methionine (R)-S-oxide + Reduced thioredoxin  (cytosol)
   Genes: CN30_RS09960 or CN30_RS06560

Sulfur metabolism
1. Thioredoxin reductase (EC 1.8.1.9) (TRDRr)
   proton + Nicotinamide adenine dinucleotide phosphate - reduced + Oxidized thioredoxin <-> Nicotinamide adenine dinucleotide phosphate + Reduced thioredoxin  (cytosol)
   Genes: CN30_RS10425 or CN30_RS10920

Methane metabolism
1. D-Xylulose-5-phosphate:formaldehyde glycolaldehydetransferase (X5PGAT)
   formaldehyde + D-xylulose 5-phosphate(2-) <-> glycerone + Glyceraldehyde 3-phosphate  (cytosol)

Unassigned
1. ATP:(R)-Glycerate 3-Phosphotransferase Ec:2.7.1.31 (r0339)
   ATP + D-glycerate -> 3-Phospho-D-glycerate + ADP + proton  (cytosol)
   Genes: CN30_RS06110